One subsystem of AGORA2 Salmonella enterica subsp enterica serovar Newport str CVM 35185, a genome-scale metabolic model of Salmonella enterica subsp enterica serovar Newport str CVM 35185, version 2.01: 7 reactions and 8 genes.

reaction | equation | compartment | EC | gene rule | PMID
alpha-L-fucoside fucohydrolase | alpha-L-Fucoside + H2O <-> L-fucose + alcohol | cytosol | - | WP_000186202.1 | -
CMP-N-acetylneuraminate:alpha-N-acetylneuraminyl-2,3-beta-D-galactoside alpha-2,8-N-acetylneuraminyltransferase | CMP-N-acetyl-beta-neuraminate(2-) + alpha-N-acetylneuraminosyl-(2->3)-beta-D-galactosyl-(1->4)-beta-D-glucosylceramide(1-) <-> CMP + GD3 + H+ | cytosol | - | WP_000348074.1 or SEEN185_RS40435 | -
CMP-N-acetylneuraminate:alpha-N-acetylneuraminyl-2,3-beta-D-galactoside alpha-2,8-N-acetylneuraminyltransferase | alpha-N-Acetylneuraminyl-2,3-beta-D-galactosyl-R + CMP-N-acetyl-beta-neuraminate(2-) <-> alpha-N-Acetylneuraminyl-2,8-alpha-N-acetylneuraminyl-2,3-beta-D- galactosyl-R + CMP + H+ | cytosol | - | WP_000348074.1 or SEEN185_RS40435 | -
Acylneuraminyl hydrolase | N-acetylneuraminate + GT1b <-> GQ1 + H2O | cytosol | - | WP_000871555.1 or SEEN185_RS31975 | -
Acylneuraminyl hydrolase | N-acetylneuraminate + D-galactosyl-N-acylsphingosine + H+ <-> N-Acetylneuraminyl-Galactosylceramide + H2O | cytosol | - | WP_000871555.1 or SEEN185_RS31975 | -
Dolichyl-beta-D-mannosyl-phosphate dolichylphosphohydrolase | Dolichyl phosphate D-mannose, human liver homolog + 10 H2O <-> dolichyl phosphate(2-) + 10 H+ + 10 D-Mannose | cytosol | - | WP_000595624.1 | -
UDP-alpha-D-galactose:D-galactosyl-(1->4)-beta-D-glucosyl-R 3-beta-galactosyltransferase | D-Galactosyl-1,4-beta-D-glucosyl-R + UDP-D-galactose(2-) <-> D-Galactosyl-1,3-beta-D-galactosyl-1,4-beta-D-glucosyl-R + H+ + UDP | cytosol | - | SEEN185_RS37960 or WP_000741217.1 | -

Subsystem: N-glycan degradation